Exchange/demand reactions in Homo sapiens
Subsystem of blankName (saracardoso/Metabolic_Models), a genome-scale metabolic model of Homo sapiens. It holds 1497 reactions.

- H+ [extracellular] + inositol-1-phosphate [extracellular] <=> H+ [cytosol] + inositol-1-phosphate [cytosol]. Transport of Myo-Inositol 1-Phosphate, Proton Symport, no gene assigned. PMID 8145081.
Boundary reactions, extracellular, closed by default: benzo[a]pyrene; naphthalene; aflatoxin B1; trichloroethene; bromobenzene; 7,12-dimethylbenz[a]anthracene; 1-nitronaphthalene; 1,1-dichloroethylene; 1,2-dibromoethane; chylomicron; SMCFA-blood-pool; heptylic acid; undecylic acid; NEFA blood pool in; VLDL; HDL; HDL remnant; NEFA blood pool out; phospholipids extracellular pool; PNP; lactose; thiamin-PPP; heme; dihydroneopterin; heparan sulfate proteoglycan; chondroitin sulfate A (GalNAc4S-GlcA) proteoglycan; chondroitin sulfate B - dermatan sulfate (IdoA2S-GalNAc4S) proteoglycan; chondroitin sulfate E (GalNAc4,6diS-GlcA) proteoglycan; hyaluronan biosynthesis, precursor 1; n2m2nmasn; LPL; iodide; gamma-tocotrienol; chitin-component; 10-formyl-THF; 10-formyl-THF-glu(5); 10-formyl-THF-glu(6); 10-formyl-THF-glu(7); fatty acid pool; (24R)-24,25-dihydroxycalciol; 4-nitrocatechol; 4-hydroxy-tolbutamide; 4-nitrophenyl-sulfate; pentaglutamyl-folate(THF); hexaglutamyl-folate(DHF); 6beta-hydroxytestosterone; hexaglutamyl-folate(THF); heptaglutamyl-folate(THF); N-acetylglucosamine; acetylcholine; sialyl(1,3)-sialyl(2,6)-galactosylgloboside; sialyl(2,3)-sialyl(2,6)-galactosylgloboside; VI3NeuAc-nLc6Cer; 1-alkyl-2-lysoglycerol-3-phosphocholine; alpha-pinene-oxide; (+)-alpha-pinene; bilirubin-monoglucuronoside; (-)-trans-carveol; coumarin; deoxyadenosine; deoxyguanosine; digalactosylceramidesulfate; 2,6-dimethylheptanoyl-carnitine; deoxyribose; aflatoxin B1-exo-8,9-epoxide; ebastine; hydroxylated-ebastine; III3Fuc-nLc6Cer; glycolipid; fucacgalfucgalacglcgalgluside heparan sulfate; fucfuc132galacglcgal14acglcgalgluside heparan sulfate; fucfucfucgalacglcgal14acglcgalgluside heparan sulfate; lacto-N-fucopentaosyl-III-ceramide; fucgalfucgalacglcgalgluside heparan sulfate; fucosyl-galactosylgloboside; galfuc12gal14acglcgalgluside heparan sulfate; galfucgalacglcgal14acglcgalgluside heparan sulfate; GD1c; GP1c; GP1calpha; guanine; umbelliferone; 6-hydroxypaclitaxel; IDP; leukotriene A4; maltotriose; 3-mercaptolactate-cysteine-disulfide; nifedipine; hydroxy-nifedipine; hydroxide; (1R,2S)-naphthalene 1,2-oxide; [protein]-L-lysine; (S)-3-sulfolactate; sphingosylphosphorylcholine; starch structure 1; starch structure 2; paclitaxel; thymine; tolbutamide; trehalose; 3,5,3-triiodothyronine-4-sulfate; testosterone sulfate; tyramine-O-sulfate; 12-hydroxydodecanoic acid; 14-hydroxytetradecanoic acid; 16-hydroxyhexadecanoic acid; 19-hydroxytestosterone; maltodecaose; phenylacetylglycine; itaconate; D-ribulose; hyodeoxycholate; glycodeoxycholate; 4-nitrophenyl-phosphate; 5-L-gamma-glutamyl; N-acetyl-D-mannosamine; spermine dialdehyde; G00082; G00083; glcnac-alpha-1,4-core 2; eumelanin; core 5; core 7; core 8; 4-hydroxyretinoic acid; m3gacpail_prot heparan sulfate; albumin; Fatty Acid 9-Cis-Retinol; ceramide-1P pool; (4Z,7Z,10Z,13Z,16Z)-DPA; Ley Glycolipid; glycogenin G4G7; Glycogen, Structure 4 (Glycogenin-1,6-{2[1,4-Glc], [1,4-Glc]}); Glycogen, Structure 5 (Glycogenin-2[1,4-Glc]); (6Z,9Z)-octadecadienoic acid; cholest-5-ene-3beta,7alpha,24(S)-triol; cholest-5-ene-3beta,7alpha,25-triol; cholest-5-ene-3beta,7alpha,27-triol; 6-[(1S,2R)-1,2-dihydroxy-3-triphosphooxypropyl]-7,8-dihydropterin; glycerone; dTMP; dTTP; isomaltose; gamma-glutamyl-beta-cyanoalanine; gamma-glutamyl-3-aminopropiononitrile; prostaglandin H2; prostaglandin I2; dTDP; L-3-cyanoalanine; antichymotrypsin.
Boundary reactions, extracellular, closed by default: apoA1; fibrinogen; haptoglobin; plasminogen; prothrombin; reverse triiodthyronine; prostaglandin B1; prostaglandin C1; prostaglandin C2; prostaglandin G2; malonyl-CoA; eicosanoyl-CoA; CoA; 3-oxodocosanoyl-CoA; spermine monoaldehyde; spermidine monoaldehyde 2; spermidine dialdehyde; spermidine monoaldehyde 1; maltopentaose; beta-casomorphin; beta-casomorphin (1-6); neocasomorphin; neocasomorphin (1-5); apelin-13; apelin-(1-12); maltoheptaose; maltononaose; kinetensin; kinetensin 1-7; kinetensin 1-8; neuromedin N; neuromedin N(1-4); kinetensin 1-3; kinetensin 4-8; N-acetyl-seryl-aspartyl-lysyl-proline; N-acetyl-seryl-aspartate; lysyl-proline; hypochlorite; UDP-galactose; D-galactosyl-N-acylsphingosine; alloxan; alpha-CEHC-glucuronide; 3-carboxy-alpha-chromanol; Malonyl Carnitine; Succinyl Carnitine; Lauroyl Carnitine; Tetradecadienoyl Carnitine; Beta-Glucans; Beta Glucan-Glycocholate Complex; Beta Glucan-Taurocholic Acid Complex; Beta Glucan-Taurodeoxycholic Acid Complex; Gums; Guar Gum-Deoxyxholic Acid Complex; Guar Gum-Glycocholate Complex; Guar Gum-Taurocholic Acid Complex; Pectin; Pectin-Deoxycholic Acid Complex; Pectin-Glycocholate Complex; Pectin-Taurocholic Acid Complex; Psyllium; Psillium-Glycocholic Acid Complex; Psyllium-Taurocholic Acid Complex; Psyllium-Taurodeoxycholic Acid Complex; S-Sulfo-L-Cysteine; cysteamine; dephospho-CoA; hypotaurine; phosphopantetheine; pantetheine; 5-methylthioadenosine; AICAR; N-carbamoyl-L-aspartate; 3-ureidopropionate; dCMP; xanthosine-5-phosphate; nicotinate ribonucleotide; orotidine-5-phosphate; palmitoleoyl-carnitine; 3-Methyl-Thio-Propionate; 21-hydroxypregnenolone; 2-oxoadipate; 3-ureidoisobutyrate; 5(S)-HPETE; Acetyl-L-Lysine; Acetyl-Threonine; 2-Hydroxyadipic Acid; 19-Hydroxyandrost-4-Ene-3,17-Dione; N-acetylmethionine; lipoxin B4; N-acetyl-L-alanine; N-acetyl-L-asparagine; 5,12,20-TriHETE; (9E)-octadecenoylcarnitine; N-formimino-L-glutamate; homocarnosine; 20-COOH-LTB4; 20-OH-LTB4; N-acetyl-L-aspartate; N-(omega)-hydroxyarginine; saccharopine; Cia-5,8, Tetradecadienoic Acid; threonate; 10-HETE; Acetyl Isoleucine (Chemspider Id: 9964364); N-Acetylleucine; Acetylhomoserine; Phenylacetylglycine_phacgly; N-acetyl-L-glutamate; Glycerol 2-Phosphate; OAA; Phenyllactate; (9E)-tetradecenoic acid; Alanyl-Arginyl-Cysteine; Alanyl-Arginyl-Glycine; Alanyl-Asparaginyl-Leucine; Alanyl-Glycyl-Lysine; Alanyl-Histidyl-Alanine; Alanyl-Lysine-Threonine; Arginyl-Alanyl-Alanine; Arginyl-Alanine-Phenylalanine; Arginyl-Alanyl-Threonine; Arginyl-Arginine; Arginyl-Arginyl-Lysine; Arginyl-Arginyl-Metheonine; Arginyl-Cystinyl-Glycine; Arginyl-Cystinyl-Serine; Arginyl-Glutamyl-Glutamate; Arginyl-Glutamyl-Proline; Arginyl-Glycyl-Glycine; Arginyl-Histidyl-Threonine; Arginyl-Leucyl-Phenylalanine; Arginyl-Lysyl-Aspartate; Arginyl-Phenylalanine-Arginine; Arginyl-Prolyl-Methionine; Arginyl-Prolyl-Threonine; Arginyl-Seryl-Serine; Argtyrval; Arginyl-Valyl-Cysteine; Arginyl-Valyl-Tryptophan; Asparaginyl-Asparaginyl-Arginine; Asparaginyl-Cysteinyl-Cysteine; Asparaginyl-Methionyl-Proline; Asparaginyl-Phenylalanyl-Aspartate; Asparaginyl-Phenylalanyl-Cysteine; Asparaginyl-Tyrosyl-Glycine; Asparaginyl-Tyrosyl-Phenylalanine; Asparaginyl-Tyrosyl-Threonine; Asparaginyl-Alanyl-Arginine; Aspartyl-Asparaginyl-Glutamate; Aspartyl-Glutamate.
Boundary reactions, extracellular, closed by default: Aspartyl-Glutamyl-Proline; Aspartyl-Glutamyl-Tryptophan; Aspartyl-Histidyl-Cysteine; Aspartyl-Histidyl-Proline; Aspartyl-Lysyl-Glutamate; Aspartyl-Lysyl-Histidine; Aspartyl-Methionyl-Aspartate; Aspartyl-Prolyl-Lysine; Aspartyl-Valyl-Asparagine; Cystyl-Asparaginyl-Methionine; Cystyl-Aspartyl-Phenylalanine; Cystyl-Cysteine; Cystyl-Glutaminyl-Methionine; Cystyl-Glutamyl-Histidine; Cystyl-Glutamyl-Tryptophan; Cystyl-Leucyl-Threonine; Cystyl-Seryl-Methionine; Cystyl-Tyrosyl-Asparagine; Glutaminyl-Asparaginyl-Glutamine; Glutaminyl-Histidyl-Histidine; Glutaminyl-Histidyl-Lysine; Glutaminyl-Lysyl-Lysine; Glutaminyl-Lysyl-Tryptophan; Glutaminyl-Prolyl-Glutamate; Glutaminyl-Tryptophanyl-Glutamate; Glutaminyl-Tyrosyl-Leucine; Glutaminyl-Arginyl-Leucine; Glutaminyl-Asparaginyl-Leucine; Glutamyl-Glutamate; Glutamyl-Isoleucyl-Lysine; Glutamyl-Leucine; Glutamyl-Methionine; Glutamyl-Methioninyl-Histidine; Glutamyl-Threonine; Glutamyl-Threonyl-Lysine; Glutamyl-Tryptophanyl-Alanine; Glycyl-Histidyl-Asparagine; Glycyl-Histidyl-Lysine; Glycyl-Lysyl-Cysteine; Glycyl-Lysyl-Phenylalanine; Glycyl-Tyrosyl-Lysine; Glycyl-Valyl-Histidine; Histidyl-Arginyl-Cysteine; Histidyl-Arginyl-Serine; Histidyl-Aspartate; Histidyl-Cystyl-Cysteine; Histidyl-Glutaminyl-Alanine; Histidyl-Glutamate; Histidyl-Glutamyl-Glutamine; Histidyl-Lysyl-Lysine; Histidyl-Histidyl-Lysine; Histidyl-Lysyl-Alanine; Histidyl-Lysyl-Glutamate; Histidyl-Lysyl-Isoleucine; Histidyl-Lysyl-Threonine; Histidyl-Lysyl-Valine; Histidyl-Methionine; Histidyl-Methionyl-Glutamine; Histidyl-Phenylalanyl-Arginine; Histidyl-Prolyl-Lysine; Histidyl-Tryptophanyl-Histidine; Isoleucyl-Arginyl-Isoleucine; Isoleucyl-Asparaginyl-Histidine; Isolecyl-Aspartate; Isolecyl-Glutaminyl-Glutamate; Isolecyl-Glycyl-Arginine; Isolecyl-Prolyl-Lysine; Isolecyl-Seryl-Arginine; Isolecyl-Tryptophanyl-Tyrosine; Leucyl-Alanyl-Arginine; Leucyl-Asparaginyl-Aspartate; Leucyl-Aspartyl-Lysine; Leucyl-Leucyl-Tryptophan; Leucyl-Proline; Leucyl-Prolyl-Arginine; Leucyl-Seryl-Tryptophan; Leucyl-Tryptophan; Leucyl-Tryptophanyl-Arginine; Leucyl-Tyrosyl-Tyrosine; Leucyl-Valine; Lysyl-Arginyl-Leucine; Lysyl-Cysteinyl-Histidine; Lysyl-Glutaminyl-Phenylalanine; Lysyl-Glutamyl-Glutamate; Lysyl-Lysyl-Lysine; Lysyl-Phenylalanyl-Isoleucine; Lysyl-Tryptophanyl-Arginine; Lysyl-Tyrosyl-Isoleucine; Lysyl-Valyl-Phenylalanine; Lysyl-Valyl-Tryptophan; Methionyl-Arginyl-Leucine; Methionyl-Asparaginyl-Tyrosine; Methionyl-Glutaminyl-Tyrosine; Methionyl-Glycyl-Arginine; Methionyl-Histidyl-Lysine; Methionyl-Methionyl-Isoleucine; Methionyl-Phenylalanyl-Arginine; Methionyl-Tryptophanyl-Phenylalanine; Phenylalanyl-Asparaginyl-Methionine; Phenylalanyl-Aspartate; Phenylalanyl-Glutaminyl-Phenylalanine; Phenylalanyl-Leucine; Phenylalanyl-Leucyl-Aspartate; Phenylalanyl-Leucyl-Histidine; Phenylalanyl-Lysyl-Alanine; Phenylalanyl-Lysyl-Proline; Phenylalanyl-Phenylalanine; Phenylalanyl-Phenylalaninyl-Asparagine; Phenylalanyl-Phenylalaninyl-Threonine; Phenylalanyl-Prolyl-Arginine; Phenylalanyl-Seryl-Tryptophan; Phenylalanyl-Threonyl-Lysine; Phenylalanyl-Tryptophanyl-Leucine; Phenylalanyl-Tyrosine; Phenylalanyl-Tyrosinyl-Glutamine; Phenylalanyl-Tyrosinyl-Lysine; Prolyl-Arginyl-Aspartate; Prolyl-Arginyl-Cysteine; Prolyl-Asparaginyl-Cysteine; Prolyl-Cysteine; Prolyl-Glutaminyl-Proline; Prolyl-Glutamatsyl-Lysine; Prolyl-Histidine; Prolyl-Histidyl-Tyrosine; Prolyl-Leucyl-Arginine; Prolyl-Lysyl-Proline; Prolyl-Phenylalanine; Prolyl-Prolyl-Arginine; Prolyl-Prolyl-Proline; Prolyl-Tryptophanyl-Lysine; Prolyl-Tryptophanyl-Threonine; Prolyl-Valyl-Glutamine; Seryl-Arginyl-Alanine; Seryl-Arginyl-Tryptophan; Seryl-Cysteinyl-Arginine; Seryl-Glycyl-Glutamate; Seryl-Lysyl-Histidine; Seryl-Phenylalanyl-Lysine; Seryl-Tryptophanyl-Histidine; Threonyl-Arginyl-Tyrosine; Threonyl-Asparaginyl-Tyrosine; Threonyl-Glutaminyl-Glutamate; Threonyl-Glutaminyl-Tyrosine; Threonyl-Histidinyl-Histidine; Threonyl-Isoleucyl-Arginine; Threonyl-Methionyl-Arginine; Threonyl-Phenylalanyl-Arginine; Threonyl-Seryl-Arginine; Threonyl-Threonyl-Arginine; Threonyl-Tyrosyl-Methionine.
Boundary reactions, extracellular, closed by default: Tryptophanyl-Alanyl-Proline; Tryptophanyl-Arginyl-Alanine; Tryptophanyl-Aspartyl-Aspartate; Tryptophanyl-Glutaminyl-Glutamine; Tryptophanyl-Glutamyl-Glycine; Tryptophanyl-Glutamyl-Leucine; Tryptophanyl-Glutamyl-Proline; Tryptophanyl-Glutamyl-Tyrosine; Tryptophanyl-Glycyl-Leucine; Tryptophanyl-Glycyl-Phenylalanine; Tryptophanyl-Glycyl-Valine; Tryptophanyl-Histidyl-Methionine; Tryptophanyl-Isoleucyl-Lysine; Tryptophanyl-Isoleucyl-Tryptophan; Tryptophanyl-Leucyl-Valine; Tryptophanyl-Lysine; Tryptophanyl-Methionyl-Arginine; Tryptophanyl-Methionyl-Valine; Tryptophanyl-Phenylalanine; Tryptophanyl-Prolyl-Glycine; Tryptophanyl-Prolyl-Leucine; Tryptophanyl-Prolyl-Valine; Tryptophanyl-Seryl-Tyrosine; Tryptophanyl-Threonyl-Glutamate; Tryptophanyl-Threonyl-Isoleucine; Tryptophanyl-Threonyl-Tyrosine; Tryptophanyl-Tyrosyl-Glutamine; Tryptophanyl-Tyrosyl-Tyrosine; Tryptophanyl-Valyl-Aspartate; Tyrosyl-Alanine; Tyrosyl-Alaninyl-Phenylalanine; Tyrosyl-Arginyl-Glutamate; Tyrosyl-Arginyl-Serine; Tyrosyl-Aspartyl-Arginine; Tyrosyl-Cysteinyl-Glycine; Tyrosyl-Cysteinyl-Threonine; Tyrosyl-Glutamate; Tyrosyl-Leucyl-Arginine; Tyrosyl-Phenylalanyl-Tyrosine; Tyrosyl-Threonine; Tyrosyl-Tryptophanyl-Phenylalanine; Tyrosyl-Tyrosine; Tyrosyl-Valyl-Methionine; Valyl-Arginyl-Glycine; Valyl-Histidyl-Asparagine; Valyl-Leucyl-Phenylalanine; Valyl-Lysyl-Tyrosine; Valyl-Phenylalanyl-Arginine; Valyl-Prolyl-Tryptophan; Valyl-Seryl-Arginine; Valyl-Tryptophanyl-Phenylalanine; Valyl-Tryptophanyl-Valine; Valyl-Valine; Tryptophanyl-Glycyl-Aspartate; Hexanoate (N-C6:0); core 4; glcnac-alpha-1,4-core 1; de-Fuc form of PA6 (wo peptide linkage); cis-aconitate; O-methylhippurate; glycogenin G4G4; 5beta-cholestane-3alpha,7alpha,26-triol; 7alpha,12alpha-dihydroxycholest-4-en-3-one; D-glucarate; maltohexaose; 2-methylbutyrylglycine; 3-methylcrotonoylglycine; N-Acetyl-Tyrosine; Vanil-Lactate; N-Acetylvanilalanine; 2-Hydroxy-3-Methyl-Valerate; 2-Methyl-3-Hydroxy-Butyrate; 3-Methyl-Glutaconate; 3-Methyl-Glutarate; Propionyl-Glycine; Mevalonate-Lactone; Tiglyl Glycine; Glutaconate; 3-Hydroxyisovaleric Acid; 3-Hydroxy-Adipate; 3-Hydroxy-Sebacic Acid; 3-Hydoxy-Suberic Acid; 5-Hydroxyhexanoic Acid; 7-Hydroxy-Octanoate; Ethylmalonic Acid; Hexanoyl-Glycine; Methyl-Succinate; Suberyl-Glycine; 7Z,10Z-Hexadecadienoic Acid; (Z,Z,Z)-7,10,13-Hexadecatrienoic Acid; Trans-Delta-2-Heptadecanoic Acid; Trans,Cis,Cis-2,11,14-Eicosatrienoic Acid; 5,8,11,14,17-Eicosapentenoic Acid; isobutyrylglycine; succinate semialdehyde; cholesterol-ester-palm; 15-deoxy-prostaglandin J2; tryptamine; N-methylsalsolinol; S-adenosylmethioninamine; apoB100; apoC2; apoC3; 5-S-Cysteinyldopamine; 6,7-dihydroxy-1,2,3,4-tetrahydroisoquinoline; 1,2-dehydrosalsolinol; GD2; GD1a; 5-S-Cysteinylglycine Dopa; 5-S-cysteinyldopa; Ganglioside Gm1; GM1b; GD1b; GT1b; 3-Dehydrochenodeoxychollyc acid; 7oxo-3alpha-hydroxy-5beta-cholan-24-oic acid; 3-Dehydrocholic acid; 3oxo-7alpha,12alpha-Dihydroxy-5beta-cholan-24-oic acid; 3-dehydro-Deoxycholate; 3-dehydro-Lithocholate; Cholic acid-24glucuronide, CA-24G; Cholic acid 3-sulfate; Chenodeoxycholic acid-24glucuronide, CDCA-24G; Chenodeoxycholic acid-3glucuronide, CDCA-3G; Deoxycholic acid-24glucuronide, CDA-24G; Deoxycholic acid-3glucuronide, CDA-3G; Deoxycholic acid 3-sulfate; Glycocholic acid 3-sulfate; Glycochenodeoxycholic acid 3-sulfate; Glycodeoxycholic acid 3-sulfate; Glycoursodeoxycholic acid 3-sulfate; Hyocholic acid-24glucuronide, HCA-24G; Hyocholic acid-6glucuronide, HCA-6G; Hyodeoxycholic acid-24glucuronide, HDCA-24G; Hyodeoxycholic acid-6glucuronide, HDCA-6G; Hyocholic acid; gamma-Muricholate; Lithocholic acid-24glucuronide, CDCA-24G; Lithocholic acid-3glucuronide, CDCA-3G; Lithocholic acid 3-sulfate; Taurocholic acid 3-sulfate; Taurochenodeoxycholic acid 3-sulfate; Taurodeoxycholic acid 3-sulfate; Taurohyocholic acid; N-(3alpha,6alpha,7alpha-Trihydroxy-5beta-cholan-24-oyl)taurine; Tauroursodeoxycholic acid 3-sulfate; 12-HT or M-VI, 12-hydroxy tacrolimus; 13,31-O-Didesmethyl-tacrolimus; 13-O-desmethyl tacrolimus, 13-DMT or M-I; 1,4-Dihydroxy-midazolam; 13,15-O-didesmethyl tacrolimus; 15,31-O-Didesmethyl-tacrolimus; 15-DMT or M-III, 15-O-desmethyl tacrolimus; 1-hydroxy S-ibuprofen.
Boundary reactions, extracellular, closed by default: 1-hydroxy S-ibuprofen-glucuronide; 1'-OH-midazolam-glucuronide; 1'-OH-midazolam; 2-hydroxy-atorvastatin-acid / ortho-hydroxy-atorvastatin acid; 2-hydroxy-atorvastatin-acyl-glucuronide; 2-hydroxy-atorvastatin-lactone / ortho-hydroxy-atorvastatin lactone; 2-hydroxy-atorvastatin-lactone-glucuronide; 2-hydroxy-R-ibuprofen; 2-hydroxy-S-ibuprofen; 2-hydroxy S-ibuprofen-glucuronide; 31-DMT or M-II, 31-O-desmethyl tacrolimus; 3'-alpha,5'beta-dihydroxy-pravastatin / 3'-alpha5'beta6'beta-trihydroxy pravastatin; 3',5'-dihydrodiol-simvastatin-lactone form; 3-hydroxy R-ibuprofen; 3-hydroxy S-ibuprofen; 3-hydroxy S-ibuprofen-glucuronide; 3''-hydroxy-lovastatin acid form; 3'-hydroxy-simvastatin-acid form; 3-alpha-iso-pravastatin; 3-hydroxy-acetaminophen; 4-beta-OH-gliclazide; 4-hydroxy-atorvastatin-acid / para-hydroxy-atorvastatin acid; 4-hydroxy-atorvastatin-lactone / para-hydroxy-atorvastatin lactone; 4-OH-midazolam-glucuronide; 4-OH-midazolam; 3-keto-5,6,-dihydroxy-pravastatin; 5,6-epoxy-3-alpha-iso-pravastatin; 5-hydroxy-fluvastatin; 5-hydroxy-fluvastatin-glucuronide; 6-alpha-OH-gliclazide; 6-beta-OH-gliclazide; 6-beta-OH-gliclazide-glucuronide; 6'-beta-carboxy-simvastatin-acid form; 6-epipravastatin; 6'-beta-hydroxy-methyl-simvastatin-acid form; 6'-beta-hydroxy simvastatin acid; 6-hydroxy-fluvastatin; 6-hydroxy-fluvastatin-glucuronide; 7-alpha-OH-gliclazide; 7-beta-OH-gliclazide; 7-beta-OH-gliclazide-glucuronide; 7-hydroxy-3-alpha-iso-pravastatin; Acetaminophen glucuronide; acetaminophen-glutathione-conjugate; AM19 (cyclosporine); AM1A4N (cyclosporine); AM1Ac (cyclosporine); AM1A (cyclosporine); AM1AL (cyclosporine); AM1c4N9 (cyclosporine); AM1c9 (cyclosporine); AM1c (cyclosporine); AM1c-glucuronide (cyclosporine); AM1 (cyclosporine); AM4N9 (cyclosporine); AM4N (cyclosporine); AM9 (cyclosporine); atorvastatin-acid; atorvastatin-lactone; R-carboxy ibuprofen; S-carboxy ibuprofen; S-carboxy ibuprofen glucuronide; carboxy-gliclazide; cerivastatin; cerivastatin-M1; cerivastatin-M23; cerivastatin-M24; cyclosporine; cyclosporine-sulphate; cysteine-conjugate-acetaminophen; deoxy-fluvastatin-dinor; N-desisopropyl-fluvastatin; dehydro-gliclazide; 31-O-Desmethyl,19-Hydroxy,37, 39-Epoxy-tacrolimus; fluvastatin; des-isopropyl-dihydro-fluvastatin-tetranor; des-isopropyl-dihydro-fluvastatin-tetranor-glucuronide; glucuronide-conjugate of 3-methoxy-acetaminophen; Gliclazide; glucuronide-thiomethyl-acetaminophen conjugate; ibuprofen-S; ibuprofen acyl glucuronide; Losartan-E3174/ losartan-M6; Losartan; Losartan-N1-glucuronide; Losartan-M1; Losartan-M2; Losartan-M4 (glucuronide derivative); Losartan-M5; Losartan-N2-glucuronide / Losartan-M7; Midazolam; Midazolam-glucuronide; acetaminophen-mercapturate-conjugate/N-acetyl-cysteine-acetaminophen; Methyl-hydroxy-gliclazide; N-desmethyl-rosuvastatin; acid metabolite of nifedipine; lactone form of nifedipine; Nitropyridine metabolite of nifedipine; hydroxy metabolite of nifedipine; oxypurinol-1-riboside; oxypurinol-7-riboside; des-isoproylpropionic-acid-fluvastatin; pitavastatin; pitavastatin-lactone; pitavastatin-M3; pravastatin glucuronide; rosuvastatin; rosuvastatin-5S-lactone; sulphate-conjugate-3-methoxy-acetaminophen; simvastatin lactone form; simvastatin dihydroxy acid form; sulphate-conjugate of thiomethyl-acetaminophen; Tacrolimus; threo-isomer of fluvastain; trans-lactone-fluvastatin; Torasemide; Torasemide-M1; Torasemide-M3; Torasemide-M5; triol metabolite of pravastatin; thiomethyl-sulphoxide-acetaminophen-glucuronide; thiomethyl-sulphoxide-acetaminophen-sulphate; 1-alpha,25-dihydroxyvitamin D2; 1,2-diacylglycerol-chylomicron pool; 1,2-diacylglycerol-VLDL pool; fatty acid-uptake pool; (13Z)-octadecenoic acid; (7Z)-octadecenoic acid; (7Z)-tetradecenoic acid; 9-heptadecylenic acid; carbonate; 20-hydroxy-arachidonate; xenobiotics; N-formyl-L-glutamate; dehydrocholic acid; omega-muricholic acid; taurohyocholic acid; glycohyocholic acid; glycohyodeoxycholic acid; glycodehydrocholic acid; hyocholic acid; tauro-omega-muricholic acid; taurodehydrocholic acid; tauro-hyodeoxycholic acid.
Boundary reactions, extracellular, both ways: 4-(n-nitrosomethylamino)-1-(3-pyridyl)-1-butanone; TAG-extraction; propanoate; butyrate; valeric acid; hexanoic acid; octanoic acid; nonanoic acid; decanoic acid; glucose; linoleate; linolenate; phytanic acid; histidine; isoleucine; leucine; lysine; methionine; phenylalanine; threonine; tryptophan; valine; H2O; O2; LDL; chylomicron remnant; VLDL remnant; LDL remnant; CO2; alanine; asparagine; glutamine; tyrosine; cysteine; arginine; glycine; proline; serine; aspartate; glutamate; Pi; NH3; sulfate; urate; Fe2+; HCO3-; H+; choline; ethanolamine; glycerol; acetate; ornithine; sulfite; methylimidazoleacetic acid; 4-aminobutyrate; dopamine; noradrenaline; 5-hydroxy-L-tryptophan; adrenaline; Fe3+; D-aspartate; D-alanine; ethanol; 5-formyl-THF; H2S; 1-methylnicotinamide; thiamin-P; biotin; biocytin; keratan sulfate I; keratan sulfate I, degradation product 1; keratan sulfate II (core 2-linked); keratan sulfate II (core 4-linked); chondroitin sulfate C (GalNAc6S-GlcA) proteoglycan; chondroitin sulfate D (GlcNAc6S-GlcA2S) proteoglycan; hyaluronate; de-Fuc form of PA6; PA6; sialyl-Tn antigen; disialyl-T antigen; estradiol-17beta 3-glucuronide; sarcosine; acetoacetate; pyruvate; (R)-3-hydroxybutanoate; L-lactate; D-lactate; mannose; xylitol; fructose; galactose; ADP-ribose; nicotinate; riboflavin; pyridoxine; pantothenate; folate; retinol; nitrite; chloride; alpha-tocopherol; alpha-tocotrienol; gamma-tocopherol; ITP; dITP; ascorbate; thiamin; hydrogen-cyanide; homoserine; leukotriene F4; oxalate; lipoic acid; glucosamine; selenate; 2-acetyl-1-alkyl-sn-glycero-3-phosphocholine; 1-organyl-2-lyso-sn-glycero-3-phosphocholine; citrulline; D-xylose; glycophosphatidylinositol-(GPI)-anchored-protein-precursor; 13-cis-retinoyl-glucuronide; 24R,25-dihyoxyvitamin D2; 25-hydroxyvitamin D2; calcidiol; 2-hydroxybutyrate; 2-methylcitrate; 3,4-dihydroxyphenylethyleneglycol; L-dopa; cGMP; L-3-amino-isobutanoate; D-3-amino-isobutanoate; 4-hydroxy-debrisoquine; 4-hydroxyphenylacetate; isocaproic-aldehyde; 4-pyridoxate; 5-alpha-dihydrotestosterone; 5alpha-dihydrotestosterone-glucuronide; 5alpha-dihydrotestosterone-sulfate; pentaglutamyl-folate(DHF); 5-hydroxy-omeprazole; 5-methyl-THF; heptaglutamyl-folate(DHF); L-arabitol; acetaldehyde; acetone; type III A glycolipid; type IIIAb; 3,8-LD1; disialylgalactosylgloboside; adenine; adenosine.
Boundary reactions, extracellular, both ways: ADP; ADP-ribose-2-phosphate; etiocholan-3alpha-ol-17-one 3-glucuronide; AKG; beta-alanine; aldosterone; AMP; androsterone; androsterone-glucuronide; antipyrine; 20alpha-hydroxy-4-pregnen-3-one; aquacob(III)alamin; L-arabinose; bilirubin-bisglucuronoside; bilirubin; cAMP; beta-carotene; cys-gly; cholate; glycocholate; taurocholate; glycochenodeoxycholate; taurochenodeoxycholate; cholesterol; citrate; CMP; CO; creatine; cytosine; L-carnitine; cortisol; corticosterone; cytidine; deoxycytidine; debrisoquin; dehydroascorbic acid; dehydroepiandrosterone sulfate; dihydrofolate; deoxyinosine; edaravone; dopamine-3-O-sulfate; deoxyuridine; estradiol-17beta; 16-glucuronide-estriol; estrone-glucuronide; estrone 3-sulfate; formate; IV3NeuAc,III3Fuc-nLc4Cer; IV3Neu5Ac,III4Fuc-Lc4Cer; fucfucfucgalacglc13galacglcgal14acglcgalgluside heparan sulfate; 6-deoxy-L-galactose; gal-glcnac-gal-globoside; galgalfucfucgalacglcgalacglcgal14acglcgalgluside heparan sulfate; galgalgalthcrm heparan sulfate; globoside; GD1beta; (5-L-glutamyl)-L-amino acid; GDP; betaine; glycerate; GMP; GQ1b; GQ1balpha; guanosine; GT1a; GSSG; GSH; GTP; H2O2; 4-hydroxy-17beta-estradiol; hypoxanthine; IMP; inositol; inosine; cystine; leukotriene B4; leukotriene C4; LTD4; leukotriene E4; limonene; maltose; methanol; L-metanephrine; methylglyoxal; NAD+; NADP+; nicotinamide; NO; norepinephrine sulfate; O2-; 9-O-acetylated-GD3; 9-O-acetylated-GT3; omeprazole; perillyl alcohol; phenylacetylglutamine; progesterone; prostaglandin D2; prostaglandin E1; prostaglandin E2; prostaglandin F2alpha; pyridoxamine; pyridoxal; ribitol; retinoate; retinoyl-glucuronide; ribose; sphinganine-1-phosphate; sphingosine-1-phosphate; serotonin; succinate; sucrose; D-tagatose; taurine; thiocyanate; THF; thymidine; thyroxine; triiodothyronine; testosterone; testosterone glucuronide; thiosulfate; thromboxane A2; UDP; UMP; uracil; urea; uridine; UTP; vitamin D2; vitamin D3; galactosylglycerol; XTP; estriol; etiocholanolone; D-ornithine; D-arginine; ADP-glucose; ADP-mannose; creatinine; glucose-1,6-bisphosphate; L-iduronic acid; agmatine; D-glucitol; G00022; G00032; G00086; orotate; pyridoxal-phosphate; xanthurenate; homovanillate.
Boundary reactions, extracellular, both ways: G00040; G00079; V3(NeuAc)2-Gb5Cer; n5m2masn; coproporphyrin I; coproporphyrin III; gpi_sig; dgpi_prot heparan sulfate; dem2emgacpail_prot heparan sulfate; 3-deoxy-D-glycero-D-galacto-2-nonulosonic acid; mem2emgacpail_prot heparan sulfate; spermine; dolichol; glycogen; adrenic acid; eicosanoate; arachidonate; ATP; DPA; DHA; 1,2-diacylglycerol-LD-TAG pool; dihomo-gamma-linolenate; omega-3-arachidonic acid; elaidate; Leb Glycolipid; (S)-Glycerate; palmitate; palmitolate; cerotic acid; histamine; margaric acid; lignocerate; gamma-linolenate; 2-lysolecithin pool; 1-acylglycerol-3P pool; nervonic acid; stearate; oleate; PC-LD pool; PE-LD pool; PG-CL pool; Phytanate; PS-LD pool; pentadecylic acid; retinyl-ester; stearidonic acid; TAG-VLDL pool; (6Z,9Z,12Z,15Z,18Z,21Z)-THA; (9Z,12Z,15Z,18Z,21Z)-TPA; (6Z,9Z,12Z,15Z,18Z)-TPA; (9Z,12Z,15Z,18Z)-TTA; EPA; myristic acid; cis-vaccenic acid; cholesterol-ester pool; 4-aminobutanal; CTP; dGMP; dGTP; DHAP; FAD; formaldehyde; glucose-1-phosphate; 3-keto-beta-D-galactose; lactose-6-phosphate; 3-ketolactose; uroporphyrinogen I; coproporphyrinogen I; GM2; GM1; PRPP; UDP-glucose; CDP; antitrypsin; MAM00186s; chitobiose; Chenodeoxycholate; taurolithocholate; glycolithocholate; tauroursodeoxycholate; glycoursodeoxycholate; sulfochenodeoxycholate; lithocholate; ursodeoxycholate; sulfoglycolithocholate; sulfotaurolithocholate; prostaglandin A1; prostaglandin A2; prostaglandin B2; prostaglandin E3; prostaglandin F1alpha; hypothiocyanite; Cyanosulfurous Acid Anion; Cyanate; 2,3-cyclic-UMP; 3-UMP; nitryl-chloride; gamma-CEHC-glucuronide; gamma-carboxyethyl-hydroxychroman; ceramide pool; hepoxilin A3; 3-Hydroxy Butyryl Carnitine; 3-Hydroxydodecanoylcarnitine; 3-Hydroxydecanoylcarnitine; 3-Hydroxyhexadecenoylcarnitine; 3-Hydroxyhexadecanoylcarnitine; 3-Hydroxy-Isovaleryl Carnitine; 3-Hydroxyoctadecadienoylcarnitine; 3-Hydroxyoctadecanoyl Carnitine; 3-Hydroxy-Tetradecanoyl Carnitine; 3-Hydroxy Tetradecenoyl-7-Carnitine; 3-Hydroxy Trans7,10-Hexadecadienoyl Carnitine; 3-Hydroxy Trans5,8Tetradecadienoyl Carnitine; Decanoyl Carnitine; Sebacoyl Carnitine; Dodecanedioyl Carnitine; Hexadecanedioic Acid Mono-L-Carnitine Ester; O-butanoylcarnitine; Tiglyl Carnitine; Glutaryl Carnitine; Hexanoyl Carnitine; Adipoyl Carnitine; L-octanoylcarnitine; Suberyl Carnitine; cis-erucic acid; behenic acid; Docosanedioicacid; Isovaleryl Carnitine; trans-4-hydroxy-L-proline; D-alanyl-D-alanine; carnosine; 3alpha,12alpha-dihydroxy-5beta-cholanate; Glycyl-Glycine; Glycylsarcosine; Leucyl-Glycine; Leucylleucine; taurodeoxycholate; FMN; ubiquinone; ubiquinol; 4-hydroxyphenylpyruvate; 3-methyl-2-oxobutyrate; 2-oxo-3-methylvalerate; 4-methyl-2-oxopentanoate; 5-oxoproline; SAH; anthranilate; 2-phospho-D-glycerate; 5-hydroxyindoleacetate; phosphocholine.
Boundary reactions, extracellular, both ways: L-cystathionine; dimethylglycine; ethanolamine-phosphate; sn-glycerol-3-PC; glyceraldehyde; guanidinoacetate; homocysteine; isocitrate; 4-hydroxy-2-quinolinecarboxylic acid; L-2-aminoadipate; kynurenine; PEP; quinolinate; xanthosine; 3-phospho-D-glycerate; 3-hydroxyanthranilate; UDP-glucuronate; 3-hydroxy-L-kynurenine; sn-glycerol-3-phosphate; argininosuccinate; O-acetylcarnitine; O-propanoylcarnitine; (6Z,9Z)-octadecadienoylcarnitine; octadecenoylcarnitine(5); stearoylcarnitine; L-palmitoylcarnitine; 8,9-EET; 12(S)-HPETE; 15(S)-HPETE; 15-Keto-Prostaglandin F2A; 4-hydroxyphenyllactate; 3-hydroxyisobutyrate; hydracrylate; 3-(3-Hydroxy-Phenyl)Propionate Hydroxy Derivative Glucuronide; 3-Methylhistidine; 4-acetamidobutanoate; gamma-butyrobetaine; dihydrothymine; 5,6-Dihydrouracil; provitamin D3; Acetyl-Glycine; N-acetylornithine; Adipic Acid; SAM; biliverdin; (S)-2-aminobutanoate; 13(S)-HPODE; 5(S)-HETE; prostaglandin J2; lipoxin A4; anandamide; 5,6-EET; 11,12-EET; 14,15-EET; 9(10)-EpOME; 12(13)-EpOME; 6-oxo-prostaglandin F1alpha; beta-hydroxy-beta-methylbutyrate; 3-O-methyldopa; 6-trans-LTB4; 15(S)-HETrE; 15-deoxy-PGD2; androsterone sulfate; 15(S)-HEPE; leukotriene B5; 14,15-DiHETE; cortisone; Dodecanedioic Acid; methylmalonate; Hexadecanediocacid; homogentisate; Homocitrulline; hexanoyl-CoA; linoleic-carnitine; L-pipecolate; (R)-mevalonate; inositol-1-phosphate; L-hydroxylysine; Sebacicacid; Suberic Acid; N6,N6,N6-trimethyl-L-lysine; tetradecenoylcarnitine(5); thromboxane B2; urocanate; 1-Vaccenoyl-Cholesterol, Cholesterol-Ester (18:1, Delta 11); 1-Linoleoyl-Cholesterol, Cholesterol-Ester (18:2, Delta 9, 12); 1-Gamma-Linolenoyl-Cholesterol, Cholesterol-Ester (18:3, Delta 6, 9, 12); Cholesteryl Arachidonate, Cholesterol-Ester (20:4, Delta 5,8,11,14); 1-Timnodnoyl-Cholesterol, Cholesterol-Ester (20:5, Delta 5,8,11,14,17); Cholesteryl Docosahexanoate, Cholesterol-Ester (22:6, Delta 4,7,10,13,16,19); 3-(3-Hydroxy-Phenyl)Propionate; 3-methoxytyramine; 5-aminolevulinate; D-Arabitol; allantoin; cis-gondoic acid; lauric acid; glycolate; L-cysteate; phenylacetate; 3-phosphoserine; hippurate; benzoate; P-Cresol; P-Cresol Sulfate; normetanephrine; 16alpha-hydroxyestrone; retinal; maltotetraose; L-Prolinylglycine; dihydrobiopterin; tetrahydrobiopterin; SM pool; L-Homocystine; F1alpha; N-acetylgalactosamine; N-acetylneuraminate; creatine-phosphate; azelaic acid; 3alpha,7alpha-dihydroxy-5beta-cholestanate; 3alpha,7alpha,12alpha-trihydroxy-5beta-cholestanate; 7alpha-hydroxycholest-4-en-3-one; 7-Ketolithocholate; 2-oxobutyrate; D-gluconic acid; fumarate; Glycylleucine; Glycyl-Phenylalanine; Glycylproline; malate; PPi; indoleacetate; NH4+; galactitol; glucuronate; putrescine; spermidine; xanthine; 4-hydroxybenzoate; 3,4-dihydroxyphenylacetate; phenylpyruvate; tyramine; 2-hydroxyphenylacetate; lanosterol; vanillylmandelate; glyoxalate; isovalerylglycine; Succinylacetone; 2-Hydroxy-Isovalerate; 2-Methyl-3-Hydroxy-Valerate.
Boundary reactions, extracellular, both ways: 3-Hydroxy-3-Methyl-Glutarate; 3-Hydroxy-Glutarate; 4-Hydroxy-Butyrate; N-acetyl-L-cysteine; 4-coumarate; 15(R)-HEPE; ecgonine-methyl ester; 12-hydroxy-arachidonate; 18-hydroxy-arachidonate; squalene; 5-guanidino-2-oxopentanoate; 4-androstene-3,17-dione; dehydroepiandrosterone; 16alpha-hydroxydehydroepiandrosterone; 5alpha-androstane-3,17-dione; 5alpha-androstane-3alpha,17beta-diol; estrone; 2-hydroxyestrone; 2-hydroxyestradiol-17beta; 2-methoxyestrone; 2-methoxyestradiol-17beta; 21-hydroxyallopregnanolone; 11-deoxycortisol; 11-deoxycorticosterone; pregnenolone; allopregnanolone; 17alpha-hydroxyprogesterone; 17alpha-hydroxypregnenolone; 5alpha-pregnane-3,20-dione; pregnenolone sulfate; 17alpha-hydroxypregnenolone sulfate; 24-hydroxycholesterol; 26-hydroxycholesterol; 25-hydroxycholesterol; desmosterol; cholesterol-sulfate; 3-iodo-L-tyrosine; 3,5-diiodo-L-tyrosine; 13-cis-retinoate; 9-cis-retinoate; 2,5-dihydroxybenzoate; 3,4-dihydroxymandelate; formyl-N-acetyl-5-methoxykynurenamine; peroxynitrite; (18R)-HEPE; 5(S)-HEPE; 5,15-DiHETE; 11-dehydro-thromboxane B2; 4-hydroxy-2-nonenal; homocysteine-thiolactone; gamma-glutamyl-cysteine; N8-acetylspermidine; 5-methoxytryptophol; melatonin; 6-hydroxymelatonin; picolinic acid; salsolinol; uroporphyrin I; N-methylhistamine; porphobilinogen; 1,3-diaminopropane; methylamine; propane-1,2-diol; L-xylulose; D-xylulose; malonic-dialdehyde; sphingosine; hexadecenoylcarnitine(9); imidazole-4-acetate; 5-hydroxytryptophol; 5,10-methylene-THF; protoporphyrin; aminoacetone; quinonoid dihydrobiopterin; sphinganine; selenomethionine; N1-acetylspermidine; calcitriol; pristanic acid; 12,13-hydroxyoctadec-9(z)-enoate; 9,10-hydroxyoctadec-12(Z)-enoate; fructose-1,6-bisphosphate; cocaine; 5-amino-2-oxopentanoic acid; apoC1; apoE; Dopamine 4-O-Sulphate; Dopamine-4-O-Glucuronide; Dopamine-3-O-Glucuronide; 4-S-Glutathionyl-5,6-Dihydroxyindoline; 5-S-glutathionyl-dopamine; GD3; glucosylceramide pool; GM3; CMP-N-acetylneuraminate; 3,4-Dihydroxyphenylethanol; PI pool; 12(S)-HHT; 5-S-glutathionyl-L-dopa; Galactosyl Glucosyl Ceramide; GA1; NADH; Ursodeoxycholic acid 3-sulfate; 3'-S-hydroxy-pravastatin; 3'-S-hydroxy-pravastatin-tetranor; 6'-beta-hydroxy-lovastatin lactone form; 6'-exomethylene-lovastatin-acid form; 6'-exomethylene-lovastatin lactone form; acetaminophen/paracetamol; allopurinol; desacyl dehydro-pravastatin; ibuprofen-R; 3'-hydroxy-iso-delta-4',5'-hydroxy acid form of lovastatin; lovastatin lactone form; oxypurinol; pravastatin; sulphate-conjugate-acetaminophen; taurine conjugate of S-ibuprofen; 2-arachidonoylglycerol; TAG-chylomicron pool; fatty acid-chylomicron pool; 1-acylglycerol-chylomicron pool; fatty acid-VLDL pool; 1-acylglycerol-VLDL pool; (10Z)-heptadecenoic acid; (11Z,14Z)-eicosadienoic acid; (11Z,14Z,17Z)-eicosatrienoic acid; (13Z)-eicosenoic acid; (13Z,16Z)-docosadienoic acid; 10,13,16,19-docosatetraenoic acid; 10,13,16-docosatriynoic acid; 12,15,18,21-tetracosatetraenoic acid; 13,16,19-docosatrienoic acid; 7-palmitoleic acid; 8,11-eicosadienoic acid; 9-eicosenoic acid; cis-cetoleic acid; henicosanoic acid; mead acid; nonadecylic acid; physeteric acid; tricosanoic acid; tridecylic acid; ximenic acid; bile-PC pool; retinyl palmitate; biomass; chenodiol; LacCer pool; steroids.
Boundary reactions, extracellular, both ways: arachidonate derivatives; 1,2-diacylglycerol-LD-PC pool.